# Biosynthesis of cofactors - Burkholderia mallei 23344 (part 1 of 2)
KEGG pathway bmal01240
Organism: Burkholderia mallei 23344 (Prokaryotes > Bacteria > Betaproteobacteria > Burkholderia)
Derived from the reference map by orthology, which does not show that the pathway is active here.
Class: Pathway map

[Heme biosynthesis, plants and bacteria, glutamate => heme (module M00121, complete in this genome)]
(1) L-Glutamate => L-Glutamyl-tRNA(Glu). tRNA(Glu) + L-Glutamate + ATP <=> L-Glutamyl-tRNA(Glu) + Diphosphate + AMP (R05578, EC 6.1.1.17). Catalysed by glutamyl-tRNA synthetase: gltX (DM55_249).
(2) L-Glutamyl-tRNA(Glu) => (S)-4-Amino-5-oxopentanoate. L-Glutamyl-tRNA(Glu) + NADPH + H+ <=> (S)-4-Amino-5-oxopentanoate + tRNA(Glu) + NADP+ (R04109, EC 1.2.1.70). Catalysed by glutamyl-tRNA reductase: hemA (DM55_4088).
(3) (S)-4-Amino-5-oxopentanoate => 5-Aminolevulinate. 5-Aminolevulinate <=> (S)-4-Amino-5-oxopentanoate (R02272, EC 5.4.3.8). Catalysed by glutamate-1-semialdehyde 2,1-aminomutase: hemL (DM55_2317), DM55_3827.
(4) 5-Aminolevulinate => Porphobilinogen. 2 5-Aminolevulinate <=> Porphobilinogen + 2 H2O (R00036, EC 4.2.1.24). Catalysed by porphobilinogen synthase: DM55_1327.
(5) Porphobilinogen => Hydroxymethylbilane. 4 Porphobilinogen + H2O <=> Hydroxymethylbilane + 4 Ammonia (R00084, EC 2.5.1.61). Catalysed by hydroxymethylbilane synthase: hemC (DM55_2173).
(6) Hydroxymethylbilane => Uroporphyrinogen III. Hydroxymethylbilane <=> Uroporphyrinogen III + H2O (R03165, EC 4.2.1.75). Catalysed by uroporphyrinogen III methyltransferase / synthase: DM55_2174.
(7) Uroporphyrinogen III => Coproporphyrinogen III. Uroporphyrinogen III <=> Coproporphyrinogen III + 4 CO2 (R03197, EC 4.1.1.37). Catalysed by uroporphyrinogen decarboxylase: hemE (DM55_996).
(8) Coproporphyrinogen III => Protoporphyrinogen IX. Coproporphyrinogen III + Oxygen <=> Protoporphyrinogen IX + 2 CO2 + 2 H2O (R03220, EC 1.3.3.3). Catalysed by coproporphyrinogen III oxidase: DM55_2551. Alternatively: Coproporphyrinogen III + 2 S-Adenosyl-L-methionine <=> Protoporphyrinogen IX + 2 CO2 + 2 L-Methionine + 2 5'-Deoxyadenosine (R06895, EC 1.3.98.3). Catalysed by oxygen-independent coproporphyrinogen III oxidase: hemN (DM55_1990), hemN (DM55_2293).
(9) Protoporphyrinogen IX => Protoporphyrin. Protoporphyrinogen IX + 3 Acceptor <=> Protoporphyrin + 3 Reduced acceptor (R12605, EC 1.3.99.-). Catalysed by protoporphyrinogen IX oxidase: DM55_643.
(10) Protoporphyrin => Heme. Protoporphyrin + Fe2+ <=> Heme + 2 H+ (R00310, EC 4.98.1.1). Catalysed by protoporphyrin/coproporphyrin ferrochelatase: hemH (DM55_1453).

[Cobalamin biosynthesis, cobyrinate a,c-diamide => cobalamin (module M00122, complete in this genome)]
(1) Cob(II)yrinate a,c diamide => Adenosyl cobyrinate a,c diamide. 2 ATP + 2 Cob(II)yrinate a,c diamide + [Reduced NADPH---hemoprotein reductase] <=> 2 Triphosphate + 2 Adenosyl cobyrinate a,c diamide + [Oxidized NADPH---hemoprotein reductase] (R12184, EC 2.5.1.17). Catalysed by cob(I)alamin adenosyltransferase: DM55_1370; cob(I)alamin adenosyltransferase: cobO (DM55_2984).
(2) Adenosyl cobyrinate a,c diamide => Adenosyl cobyrinate hexaamide. Adenosyl cobyrinate a,c diamide + 4 L-Glutamine + 4 ATP + 4 H2O <=> Adenosyl cobyrinate hexaamide + 4 L-Glutamate + 4 Orthophosphate + 4 ADP (R05225, EC 6.3.5.10). Catalysed by adenosylcobyric acid synthase: cobQ (DM55_2057).
(3) Adenosyl cobyrinate hexaamide => Adenosyl cobinamide. ATP + Adenosyl cobyrinate hexaamide + (R)-1-Aminopropan-2-ol <=> ADP + Orthophosphate + Adenosyl cobinamide (R07302, EC 6.3.1.10). Catalysed by cobalamin biosynthesis protein CobC: DM55_2054; adenosylcobinamide-phosphate synthase: DM55_1865, cobD (DM55_2055).
(4) Adenosyl cobinamide => Adenosyl cobinamide phosphate. Adenosyl cobinamide + ATP <=> Adenosyl cobinamide phosphate + ADP (R05221, EC 2.7.1.156). Catalysed by adenosylcobinamide kinase / adenosylcobinamide-phosphate guanylyltransferase: DM55_2056. Alternatively: Adenosyl cobinamide + GTP <=> Adenosyl cobinamide phosphate + GDP (R06558, EC 2.7.1.156). Catalysed by adenosylcobinamide kinase / adenosylcobinamide-phosphate guanylyltransferase: DM55_2056.
* Alternative to steps 3-4: Adenosyl cobyrinate hexaamide => Adenosyl cobinamide phosphate. Adenosyl cobyrinate hexaamide + D-1-Aminopropan-2-ol O-phosphate + ATP <=> Adenosyl cobinamide phosphate + ADP + Orthophosphate (R06529, EC 6.3.1.10). Catalysed by cobalamin biosynthesis protein CobC: DM55_2054; adenosylcobinamide-phosphate synthase: DM55_1865, cobD.
(5) Adenosyl cobinamide phosphate => Adenosine-GDP-cobinamide. Adenosyl cobinamide phosphate + GTP <=> Adenosine-GDP-cobinamide + Diphosphate (R05222, EC 2.7.7.62). Catalysed by adenosylcobinamide kinase / adenosylcobinamide-phosphate guanylyltransferase: DM55_2056.
(6) New starting compound: Dimethylbenzimidazole => N1-(5-Phospho-alpha-D-ribosyl)-5,6-dimethylbenzimidazole. Nicotinate D-ribonucleotide + Dimethylbenzimidazole <=> Nicotinate + N1-(5-Phospho-alpha-D-ribosyl)-5,6-dimethylbenzimidazole + H+ (R04148, EC 2.4.2.21). Catalysed by nicotinate-nucleotide--dimethylbenzimidazole phosphoribosyltransferase: cobT (DM55_2049).
(7) N1-(5-Phospho-alpha-D-ribosyl)-5,6-dimethylbenzimidazole => alpha-Ribazole. N1-(5-Phospho-alpha-D-ribosyl)-5,6-dimethylbenzimidazole + H2O <=> alpha-Ribazole + Orthophosphate (R04594, EC 3.1.3.73). Catalysed by alpha-ribazole phosphatase: cobC (DM55_2051).
(8) Adenosine-GDP-cobinamide + alpha-Ribazole => Cobamide coenzyme. Cobamide coenzyme + GMP <=> Adenosine-GDP-cobinamide + alpha-Ribazole (R05223, EC 2.7.8.26). Catalysed by adenosylcobinamide-GDP ribazoletransferase: DM55_2050.

[Ubiquinone biosynthesis, prokaryotes, chorismate (+ polyprenyl-PP) => ubiquinol (module M00117, complete in this genome)]
(1) Chorismate <=> 4-Hydroxybenzoate. 4-Hydroxybenzoate + Pyruvate <=> Chorismate (R01302, EC 4.1.3.40). Catalysed by chorismate lyase: DM55_2496, DM55_3357.
(2) 4-Hydroxybenzoate + all-trans-Polyprenyl diphosphate => 4-Hydroxy-3-polyprenylbenzoate. all-trans-Polyprenyl diphosphate + 4-Hydroxybenzoate <=> 4-Hydroxy-3-polyprenylbenzoate + Diphosphate (R05000, EC 2.5.1.39). Catalysed by 4-hydroxybenzoate polyprenyltransferase: ubiA (DM55_1391).
(3) 4-Hydroxy-3-polyprenylbenzoate => 2-Polyprenylphenol. 2-Polyprenylphenol + CO2 <=> 4-Hydroxy-3-polyprenylbenzoate (R04985, EC 4.1.1.98). Catalysed by 4-hydroxy-3-polyprenylbenzoate decarboxylase: ubiD (DM55_2309); flavin prenyltransferase: DM55_4084.
(4) 2-Polyprenylphenol => 2-Polyprenyl-6-hydroxyphenol. 2-Polyprenylphenol + NADPH + H+ + Oxygen <=> 2-Polyprenyl-6-hydroxyphenol + NADP+ + H2O (R08768, EC 1.14.13.240). Catalysed by 2-polyprenylphenol 6-hydroxylase: DM55_4105.
(5) 2-Polyprenyl-6-hydroxyphenol => 2-Polyprenyl-6-methoxyphenol. 2-Polyprenyl-6-hydroxyphenol + S-Adenosyl-L-methionine <=> 2-Polyprenyl-6-methoxyphenol + S-Adenosyl-L-homocysteine (R08769, EC 2.1.1.222). Catalysed by 2-polyprenyl-6-hydroxyphenyl methylase / 3-demethylubiquinone-9 3-methyltransferase: ubiG (DM55_1824).
(6) 2-Polyprenyl-6-methoxyphenol => 2-Methoxy-6-all-trans-polyprenyl-1,4-benzoquinol. 2-Polyprenyl-6-methoxyphenol + Oxygen <=> 2-Methoxy-6-all-trans-polyprenyl-1,4-benzoquinol + H2O (R12658, EC 1.14.13.-). Catalysed by 2-octaprenyl-6-methoxyphenol hydroxylase: DM55_1425.
(7) 2-Methoxy-6-all-trans-polyprenyl-1,4-benzoquinol => 5-Methoxy-2-methyl-3-(all-trans-polyprenyl)benzene-1,4-diol. S-Adenosyl-L-methionine + 2-Methoxy-6-all-trans-polyprenyl-1,4-benzoquinol <=> S-Adenosyl-L-homocysteine + 5-Methoxy-2-methyl-3-(all-trans-polyprenyl)benzene-1,4-diol (R09737, EC 2.1.1.201). Catalysed by demethylmenaquinone methyltransferase / 2-methoxy-6-polyprenyl-1,4-benzoquinol methylase: DM55_1589.
(8) 5-Methoxy-2-methyl-3-(all-trans-polyprenyl)benzene-1,4-diol => 3-Demethylubiquinol. 5-Methoxy-2-methyl-3-(all-trans-polyprenyl)benzene-1,4-diol + Reduced acceptor + Oxygen <=> 3-Demethylubiquinol + Acceptor + H2O (R12067, EC 1.14.99.60). Catalysed by 3-demethoxyubiquinol 3-hydroxylase: DM55_754.
(9) 3-Demethylubiquinol => Ubiquinol. S-Adenosyl-L-methionine + 3-Demethylubiquinol <=> S-Adenosyl-L-homocysteine + Ubiquinol (R12657, EC 2.1.1.64). Catalysed by 2-polyprenyl-6-hydroxyphenyl methylase / 3-demethylubiquinone-9 3-methyltransferase: ubiG.

[Tetrahydrofolate biosynthesis, GTP => THF (module M00126, complete in this genome)]
(1) GTP => Formamidopyrimidine nucleoside triphosphate. GTP + H2O <=> Formamidopyrimidine nucleoside triphosphate (R00428, EC 3.5.4.16). Catalysed by GTP cyclohydrolase IA: folE (DM55_3655), DM55_4571, DM55_4715; GTP cyclohydrolase IB: folE2 (DM55_3407).
(2) Formamidopyrimidine nucleoside triphosphate => 2,5-Diaminopyrimidine nucleoside triphosphate. Formamidopyrimidine nucleoside triphosphate + H2O <=> 2,5-Diaminopyrimidine nucleoside triphosphate + Formate (R05046, EC 3.5.4.16). Catalysed by GTP cyclohydrolase IA: folE, DM55_4571, DM55_4715; GTP cyclohydrolase IB: folE2.
(3) 2,5-Diaminopyrimidine nucleoside triphosphate <=> 2,5-Diamino-6-(5'-triphosphoryl-3',4'-trihydroxy-2'-oxopentyl)-amino-4-oxopyrimidine (R05048, EC 3.5.4.16). Catalysed by GTP cyclohydrolase IA: folE, DM55_4571, DM55_4715; GTP cyclohydrolase IB: folE2.
(4) 2,5-Diamino-6-(5'-triphosphoryl-3',4'-trihydroxy-2'-oxopentyl)-amino-4-oxopyrimidine => 7,8-Dihydroneopterin 3'-triphosphate. 7,8-Dihydroneopterin 3'-triphosphate + H2O <=> 2,5-Diamino-6-(5'-triphosphoryl-3',4'-trihydroxy-2'-oxopentyl)-amino-4-oxopyrimidine (R04639, EC 3.5.4.16). Catalysed by GTP cyclohydrolase IA: folE, DM55_4571, DM55_4715; GTP cyclohydrolase IB: folE2.
(5) 7,8-Dihydroneopterin 3'-triphosphate => Dihydroneopterin phosphate. 7,8-Dihydroneopterin 3'-triphosphate + H2O <=> Dihydroneopterin phosphate + Diphosphate (R04638, EC 3.6.1.67). Catalysed by dihydroneopterin triphosphate diphosphatase: DM55_1597.
(6) Dihydroneopterin phosphate => 7,8-Dihydroneopterin. Reaction R04621. No gene is listed for this step.
* Alternative to steps 5-6: 7,8-Dihydroneopterin 3'-triphosphate => 7,8-Dihydroneopterin. 7,8-Dihydroneopterin 3'-triphosphate + 3 H2O <=> 7,8-Dihydroneopterin + 3 Orthophosphate (R04620, EC 3.1.3.1). Catalysed by alkaline phosphatase: DM55_594, DM55_595.
(7) 7,8-Dihydroneopterin => 6-(Hydroxymethyl)-7,8-dihydropterin. 7,8-Dihydroneopterin <=> Glycolaldehyde + 6-(Hydroxymethyl)-7,8-dihydropterin (R03504, EC 4.1.2.25). Catalysed by 7,8-dihydroneopterin aldolase/epimerase/oxygenase: DM55_4456, DM55_578.
(8) 6-(Hydroxymethyl)-7,8-dihydropterin => 6-Hydroxymethyl-7,8-dihydropterin diphosphate. ATP + 6-(Hydroxymethyl)-7,8-dihydropterin <=> AMP + 6-Hydroxymethyl-7,8-dihydropterin diphosphate (R03503, EC 2.7.6.3). Catalysed by 2-amino-4-hydroxy-6-hydroxymethyldihydropteridine diphosphokinase: folK (DM55_1462).
(9) From the product of step 7: 6-(Hydroxymethyl)-7,8-dihydropterin => Dihydropteroate. 6-(Hydroxymethyl)-7,8-dihydropterin + 4-Aminobenzoate <=> Dihydropteroate + H2O (R03066, EC 2.5.1.15). Catalysed by dihydropteroate synthase: folP (DM55_2751).
(10) From the product of step 8: 6-Hydroxymethyl-7,8-dihydropterin diphosphate => Dihydropteroate. 6-Hydroxymethyl-7,8-dihydropterin diphosphate + 4-Aminobenzoate <=> Diphosphate + Dihydropteroate (R03067, EC 2.5.1.15). Catalysed by dihydropteroate synthase: folP.
(11) Dihydropteroate => Dihydrofolate. ATP + Dihydropteroate + L-Glutamate <=> ADP + Orthophosphate + Dihydrofolate (R02237, EC 6.3.2.12, 6.3.2.17). Catalysed by dihydrofolate synthase / folylpolyglutamate synthase: folC (DM55_3294).
(12) Dihydrofolate <=> Tetrahydrofolate. Tetrahydrofolate + NAD+ <=> Dihydrofolate + NADH + H+ (R00936, EC 1.5.1.3). Catalysed by dihydrofolate reductase: DM55_1875. Alternatively: Tetrahydrofolate + NADP+ <=> Dihydrofolate + NADPH + H+ (R00939, EC 1.5.1.3). Catalysed by dihydrofolate reductase: DM55_1875.

[NAD biosynthesis, aspartate => quinolinate => NAD (module M00115, complete in this genome)]
(1) L-Aspartate => Iminoaspartate. L-Aspartate + Oxygen <=> Iminoaspartate + Hydrogen peroxide (R00481, EC 1.4.3.16). Catalysed by L-aspartate oxidase: nadB (DM55_361). Alternatively: L-Aspartate + NAD+ <=> Iminoaspartate + NADH + H+ (R07410, EC 1.4.1.21). Catalysed by aspartate dehydrogenase: DM55_4193. Alternatively: L-Aspartate + NADP+ <=> Iminoaspartate + NADPH + H+ (R07407, EC 1.4.1.21). Catalysed by aspartate dehydrogenase: DM55_4193.
(2) Iminoaspartate => Quinolinate. Quinolinate + 2 H2O + Orthophosphate <=> Iminoaspartate + Glycerone phosphate (R04292, EC 2.5.1.72). Catalysed by quinolinate synthase: nadA (DM55_363).
(3) Quinolinate => Nicotinate D-ribonucleotide. Nicotinate D-ribonucleotide + Diphosphate + CO2 <=> Quinolinate + 5-Phospho-alpha-D-ribose 1-diphosphate (R03348, EC 2.4.2.19). Catalysed by nicotinate-nucleotide pyrophosphorylase (carboxylating): nadC (DM55_362).
(4) Nicotinate D-ribonucleotide => Deamino-NAD+. ATP + Nicotinate D-ribonucleotide <=> Diphosphate + Deamino-NAD+ (R03005, EC 2.7.7.18). Catalysed by nicotinate-nucleotide adenylyltransferase: DM55_2550.
(5) Deamino-NAD+ => NAD+. ATP + Deamino-NAD+ + Ammonia <=> AMP + Diphosphate + NAD+ (R00189, EC 6.3.1.5). Catalysed by NAD+ synthase: nadE (DM55_4679). Alternatively: ATP + Deamino-NAD+ + L-Glutamine + H2O <=> AMP + Diphosphate + NAD+ + L-Glutamate (R00257, EC 6.3.5.1). Catalysed by NAD+ synthase (glutamine-hydrolysing): nadE (DM55_2182).

[Ubiquinone biosynthesis, O2-independent, prokaryotes, chorismate (+ polyprenyl-PP) => ubiquinol (module M00989, complete in this genome)]
(1) Chorismate <=> 4-Hydroxybenzoate. Reaction R01302 (DM55_2496, DM55_3357), as in step 1 of module M00117.
(2) 4-Hydroxybenzoate + all-trans-Polyprenyl diphosphate => 4-Hydroxy-3-polyprenylbenzoate. Reaction R05000 (ubiA), as in step 2 of module M00117.
(3) 4-Hydroxy-3-polyprenylbenzoate => 2-Polyprenylphenol. Reaction R04985 (ubiD, DM55_4084), as in step 3 of module M00117.
(4) 2-Polyprenylphenol => 2-Polyprenyl-6-hydroxyphenol. 2-Polyprenylphenol + Prephenate + Acceptor <=> 2-Polyprenyl-6-hydroxyphenol + Phenylpyruvate + CO2 + Reduced acceptor (R13439, EC 1.97.1.15). Catalysed by 2-(all-trans-polyprenyl)phenol 6-hydroxylase (prephenate) UbiU: DM55_1994; 2-(all-trans-polyprenyl)phenol 6-hydroxylase (prephenate) UbiV: DM55_1995.
(5) 2-Polyprenyl-6-hydroxyphenol => 2-Polyprenyl-6-methoxyphenol. Reaction R08769 (ubiG), as in step 5 of module M00117.
(6) 2-Polyprenyl-6-methoxyphenol => 2-Methoxy-6-all-trans-polyprenyl-1,4-benzoquinol. 2-Polyprenyl-6-methoxyphenol + Prephenate + Acceptor <=> 2-Methoxy-6-all-trans-polyprenyl-1,4-benzoquinol + Phenylpyruvate + CO2 + Reduced acceptor (R13440, EC 1.97.1.15). Catalysed by 2-(all-trans-polyprenyl)phenol 6-hydroxylase (prephenate) UbiU: DM55_1994; 2-(all-trans-polyprenyl)phenol 6-hydroxylase (prephenate) UbiV: DM55_1995.
(7) 2-Methoxy-6-all-trans-polyprenyl-1,4-benzoquinol => 5-Methoxy-2-methyl-3-(all-trans-polyprenyl)benzene-1,4-diol. Reaction R09737 (DM55_1589), as in step 7 of module M00117.
(8) 5-Methoxy-2-methyl-3-(all-trans-polyprenyl)benzene-1,4-diol => 3-Demethylubiquinol. 5-Methoxy-2-methyl-3-(all-trans-polyprenyl)benzene-1,4-diol + Prephenate + Acceptor <=> 3-Demethylubiquinol + Phenylpyruvate + CO2 + Reduced acceptor (R13441, EC 1.97.1.15). Catalysed by 2-(all-trans-polyprenyl)phenol 6-hydroxylase (prephenate) UbiU: DM55_1994; 2-(all-trans-polyprenyl)phenol 6-hydroxylase (prephenate) UbiV: DM55_1995.
(9) 3-Demethylubiquinol => Ubiquinol. Reaction R12657 (ubiG), as in step 9 of module M00117.

[Pyrimidine ribonucleotide biosynthesis, UMP => UDP/UTP,CDP/CTP (module M00052, complete in this genome)]
(1) UMP <=> UDP. ATP + UMP <=> ADP + UDP (R00158, EC 2.7.4.22). Catalysed by uridylate kinase: pyrH (DM55_203).
(2) UDP <=> UTP. ATP + UDP <=> ADP + UTP (R00156, EC 2.7.4.6). Catalysed by nucleoside-diphosphate kinase: DM55_3194.
(3) UTP => CTP. ATP + UTP + Ammonia <=> ADP + Orthophosphate + CTP (R00571, EC 6.3.4.2). Catalysed by CTP synthase: pyrG (DM55_329). Alternatively: ATP + UTP + L-Glutamine + H2O <=> ADP + Orthophosphate + CTP + L-Glutamate (R00573, EC 6.3.4.2). Catalysed by CTP synthase: pyrG.
(4) CTP <=> CDP. ATP + CDP <=> ADP + CTP (R00570, EC 2.7.4.6). Catalysed by nucleoside-diphosphate kinase: DM55_3194.

[Pantothenate biosynthesis, valine/L-aspartate => pantothenate (module M00119, complete in this genome)]
(1) L-Valine <=> 3-Methyl-2-oxobutanoic acid. L-Valine + 2-Oxoglutarate <=> 3-Methyl-2-oxobutanoic acid + L-Glutamate (R01214, EC 2.6.1.42). Catalysed by branched-chain amino acid aminotransferase: ilvE (DM55_1687).
(2) 3-Methyl-2-oxobutanoic acid => 2-Dehydropantoate. 5,10-Methylenetetrahydrofolate + 3-Methyl-2-oxobutanoic acid + H2O <=> Tetrahydrofolate + 2-Dehydropantoate (R01226, EC 2.1.2.11). Catalysed by 3-methyl-2-oxobutanoate hydroxymethyltransferase: panB (DM55_1460).
(3) 2-Dehydropantoate => (R)-Pantoate. (R)-Pantoate + NADP+ <=> 2-Dehydropantoate + NADPH + H+ (R02472, EC 1.1.1.169). Catalysed by 2-dehydropantoate 2-reductase: DM55_102, DM55_1512, DM55_1743.
(4) New starting compound: L-Aspartate => beta-Alanine. L-Aspartate <=> beta-Alanine + CO2 (R00489, EC 4.1.1.11). Catalysed by aspartate 1-decarboxylase: panD (DM55_2060).
(5) (R)-Pantoate + beta-Alanine => Pantothenate. ATP + (R)-Pantoate + beta-Alanine <=> AMP + Diphosphate + Pantothenate (R02473, EC 6.3.2.1). Catalysed by pantoate--beta-alanine ligase: panC (DM55_2061).

[Coenzyme A biosynthesis, pantothenate => CoA (module M00120, complete in this genome)]
(1) Pantothenate => D-4'-Phosphopantothenate. ATP + Pantothenate <=> ADP + D-4'-Phosphopantothenate (R03018, EC 2.7.1.33). Catalysed by type III pantothenate kinase: coaX (DM55_770).
(2) D-4'-Phosphopantothenate => (R)-4'-Phosphopantothenoyl-L-cysteine. CTP + D-4'-Phosphopantothenate + L-Cysteine <=> CMP + Diphosphate + (R)-4'-Phosphopantothenoyl-L-cysteine (R04231, EC 6.3.2.5). Catalysed by phosphopantothenoylcysteine decarboxylase / phosphopantothenate---cysteine ligase: coaBC (DM55_371).
(3) (R)-4'-Phosphopantothenoyl-L-cysteine => Pantetheine 4'-phosphate. (R)-4'-Phosphopantothenoyl-L-cysteine <=> Pantetheine 4'-phosphate + CO2 (R03269, EC 4.1.1.36). Catalysed by phosphopantothenoylcysteine decarboxylase / phosphopantothenate---cysteine ligase: coaBC.
(4) Pantetheine 4'-phosphate => Dephospho-CoA. ATP + Pantetheine 4'-phosphate <=> Diphosphate + Dephospho-CoA (R03035, EC 2.7.7.3). Catalysed by pantetheine-phosphate adenylyltransferase: coaD (DM55_1070).
(5) Dephospho-CoA => CoA. ATP + Dephospho-CoA <=> ADP + CoA (R00130, EC 2.7.1.24). Catalysed by dephospho-CoA kinase: coaE (DM55_730).

[Biotin biosynthesis, pimeloyl-ACP/CoA => biotin (module M00123, complete in this genome)]
(1) Pimeloyl-[acyl-carrier protein] => 8-Amino-7-oxononanoate. Pimeloyl-[acyl-carrier protein] + L-Alanine <=> 8-Amino-7-oxononanoate + Acyl-carrier protein + CO2 (R10124, EC 2.3.1.47). Catalysed by 8-amino-7-oxononanoate synthase: bioF (DM55_600).
(2) New starting compound: Pimeloyl-CoA => 8-Amino-7-oxononanoate. Pimeloyl-CoA + L-Alanine <=> 8-Amino-7-oxononanoate + CoA + CO2 (R03210, EC 2.3.1.47). Catalysed by 8-amino-7-oxononanoate synthase: bioF.
(3) 8-Amino-7-oxononanoate => 7,8-Diaminononanoate. S-Adenosyl-L-methionine + 8-Amino-7-oxononanoate <=> S-Adenosyl-4-methylthio-2-oxobutanoate + 7,8-Diaminononanoate (R03231, EC 2.6.1.62). Catalysed by adenosylmethionine---8-amino-7-oxononanoate aminotransferase: bioA (DM55_601).
(4) 7,8-Diaminononanoate => Dethiobiotin. ATP + 7,8-Diaminononanoate + CO2 <=> ADP + Orthophosphate + Dethiobiotin (R03182, EC 6.3.3.3). Catalysed by dethiobiotin synthetase: bioD (DM55_599).
(5) Dethiobiotin => Biotin. Dethiobiotin + Sulfur donor + 2 S-Adenosyl-L-methionine + 2 e- + 2 H+ <=> Biotin + 2 L-Methionine + 2 5'-Deoxyadenosine (R01078, EC 2.8.1.6). Catalysed by biotin synthase: bioB (DM55_598).

[Molybdenum cofactor biosynthesis, GTP => molybdenum cofactor (module M00880, complete in this genome)]
(1) GTP => (8S)-3',8-Cyclo-7,8-dihydroguanosine 5'-triphosphate. GTP + S-Adenosyl-L-methionine + Reduced acceptor <=> (8S)-3',8-Cyclo-7,8-dihydroguanosine 5'-triphosphate + 5'-Deoxyadenosine + L-Methionine + Acceptor (R09394, EC 4.1.99.22). Catalysed by GTP 3',8-cyclase: moaA (DM55_1907), DM55_260.
(2) (8S)-3',8-Cyclo-7,8-dihydroguanosine 5'-triphosphate => Precursor Z. (8S)-3',8-Cyclo-7,8-dihydroguanosine 5'-triphosphate + H2O <=> Precursor Z + Diphosphate (R11372, EC 4.6.1.17). Catalysed by cyclic pyranopterin monophosphate synthase: moaC (DM55_1680).
(3) Precursor Z => Molybdopterin. Precursor Z + 2 Thiocarboxy-[sulfur-carrier protein] <=> Molybdopterin + 2 Sulfur-carrier protein (R09395, EC 2.8.1.12). Catalysed by molybdopterin synthase catalytic subunit: DM55_19.
(4) Molybdopterin => Adenylated molybdopterin. ATP + Molybdopterin <=> Diphosphate + Adenylated molybdopterin (R09726, EC 2.7.7.75). Catalysed by molybdopterin adenylyltransferase: DM55_1870.
(5) Adenylated molybdopterin => Molybdoenzyme molybdenum cofactor. Adenylated molybdopterin + Molybdate <=> Molybdoenzyme molybdenum cofactor + AMP + H2O (R09735, EC 2.10.1.1). Catalysed by molybdopterin molybdotransferase: DM55_1905, DM55_21.

[Adenine ribonucleotide biosynthesis, IMP => ADP,ATP (module M00049, complete in this genome)]
(1) IMP => N6-(1,2-Dicarboxyethyl)-AMP. GTP + IMP + L-Aspartate <=> GDP + Orthophosphate + N6-(1,2-Dicarboxyethyl)-AMP (R01135, EC 6.3.4.4). Catalysed by adenylosuccinate synthase: purA (DM55_3180).
(2) N6-(1,2-Dicarboxyethyl)-AMP => AMP. N6-(1,2-Dicarboxyethyl)-AMP <=> Fumarate + AMP (R01083, EC 4.3.2.2). Catalysed by adenylosuccinate lyase: purB (DM55_637).
(3) AMP => ADP. ATP + AMP <=> 2 ADP (R00127, EC 2.7.4.3). Catalysed by adenylate kinase: adk (DM55_385).
(4) ADP => ATP. ATP + NDP <=> ADP + Nucleoside triphosphate (R00331, EC 2.7.4.6). Catalysed by nucleoside-diphosphate kinase: DM55_3194.

[Lipoic acid biosynthesis, plants and bacteria, octanoyl-ACP => dihydrolipoyl-E2/H (module M00881, complete in this genome)]
(1) Octanoyl-[acp] => [Lipoyl-carrier protein E2]-N6-octanoyl-L-lysine. Octanoyl-[acp] + Lipoyl-carrier protein E2 <=> [Lipoyl-carrier protein E2]-N6-octanoyl-L-lysine + Acyl-carrier protein (R12427, EC 2.3.1.181). Catalysed by lipoyl(octanoyl) transferase: lipB (DM55_786).
(2) [Lipoyl-carrier protein E2]-N6-octanoyl-L-lysine => Enzyme N6-(dihydrolipoyl)lysine. [Lipoyl-carrier protein E2]-N6-octanoyl-L-lysine + [Fe-S] cluster scaffold protein carrying a [4Fe-4S]2+ cluster + 2 S-Adenosyl-L-methionine + 2 Reduced [2Fe-2S] ferredoxin + 8 H+ <=> Enzyme N6-(dihydrolipoyl)lysine + [Fe-S] cluster scaffold protein + 2 Hydrogen sulfide + 4 Fe2+ + 2 L-Methionine + 2 5'-Deoxyadenosine + 2 Oxidized [2Fe-2S] ferredoxin (R12423, EC 2.8.1.8). Catalysed by lipoyl synthase: lipA (DM55_787).
(3) From the substrate of step 1: Octanoyl-[acp] => [Glycine cleavage system H]-N6-octanoyl-L-lysine. Octanoyl-[acp] + Glycine cleavage system H <=> [Glycine cleavage system H]-N6-octanoyl-L-lysine + Acyl-carrier protein (R12428, EC 2.3.1.181). Catalysed by lipoyl(octanoyl) transferase: lipB.
(4) [Glycine cleavage system H]-N6-octanoyl-L-lysine => Dihydrolipoylprotein. [Glycine cleavage system H]-N6-octanoyl-L-lysine + [Fe-S] cluster scaffold protein carrying a [4Fe-4S]2+ cluster + 2 S-Adenosyl-L-methionine + 2 Reduced [2Fe-2S] ferredoxin + 8 H+ <=> Dihydrolipoylprotein + [Fe-S] cluster scaffold protein + 2 Hydrogen sulfide + 4 Fe2+ + 2 L-Methionine + 2 5'-Deoxyadenosine + 2 Oxidized [2Fe-2S] ferredoxin (R12424, EC 2.8.1.8). Catalysed by lipoyl synthase: lipA.

[Glutathione biosynthesis, glutamate => glutathione (module M00118, complete in this genome)]
(1) L-Glutamate => gamma-L-Glutamyl-L-cysteine. ATP + L-Glutamate + L-Cysteine <=> ADP + Orthophosphate + gamma-L-Glutamyl-L-cysteine (R00894, EC 6.3.2.2). Catalysed by glutamate---cysteine ligase: gshA (DM55_1522), gshA (DM55_816).
(2) gamma-L-Glutamyl-L-cysteine => Glutathione. ATP + gamma-L-Glutamyl-L-cysteine + Glycine <=> ADP + Orthophosphate + Glutathione (R00497, EC 6.3.2.3). Catalysed by glutathione synthase: gshB (DM55_817).

[Cobalamin biosynthesis, anaerobic, uroporphyrinogen III => sirohydrochlorin => cobyrinate a,c-diamide (module M00924, partly present)]
(1) Uroporphyrinogen III => Precorrin 2. 2 S-Adenosyl-L-methionine + Uroporphyrinogen III <=> 2 S-Adenosyl-L-homocysteine + Precorrin 2 (R03194, EC 2.1.1.107). Catalysed by uroporphyrin-III C-methyltransferase: cobA (DM55_2030), cobA (DM55_4574); uroporphyrinogen III methyltransferase / synthase: DM55_2174.
(2) Precorrin 2 => Sirohydrochlorin. Reaction R03947. No gene is listed for this step.
(3) Sirohydrochlorin => Cobalt-sirohydrochlorin. Sirohydrochlorin + Cobalt ion <=> Cobalt-sirohydrochlorin + 2 H+ (R05807, EC 4.99.1.3). Catalysed by sirohydrochlorin cobaltochelatase: DM55_2031.
(4) Cobalt-sirohydrochlorin => Cobalt-factor III. Cobalt-sirohydrochlorin + S-Adenosyl-L-methionine <=> Cobalt-factor III + S-Adenosyl-L-homocysteine (R05808, EC 2.1.1.151). Catalysed by precorrin-2/cobalt-factor-2 C20-methyltransferase: cobI (DM55_2995).
(5) Cobalt-factor III => Cobalt-precorrin 4. S-Adenosyl-L-methionine + Cobalt-factor III + Reduced acceptor <=> S-Adenosyl-L-homocysteine + Cobalt-precorrin 4 + Acceptor (R11580, EC 2.1.1.272). Catalysed by cobalt-precorrin 5A hydrolase / cobalt-factor III methyltransferase / precorrin-3B C17-methyltransferase: cobJ (DM55_2994).
(6) Cobalt-precorrin 4 => Cobalt-precorrin 5A. Cobalt-precorrin 4 + S-Adenosyl-L-methionine <=> Cobalt-precorrin 5A + S-Adenosyl-L-homocysteine (R05810, EC 2.1.1.271). Catalysed by precorrin-4/cobalt-precorrin-4 C11-methyltransferase: cobM (DM55_3001).
(7) Cobalt-precorrin 5A => Cobalt-precorrin 5B. Cobalt-precorrin 5A + H2O <=> Cobalt-precorrin 5B + Acetaldehyde (R07772, EC 3.7.1.12). Catalysed by cobalt-precorrin 5A hydrolase: DM55_2985; cobalt-precorrin 5A hydrolase / cobalt-factor III methyltransferase / precorrin-3B C17-methyltransferase: cobJ.
(8) Cobalt-precorrin 5B => Cobalt-precorrin 6. Cobalt-precorrin 5B + S-Adenosyl-L-methionine <=> Cobalt-precorrin 6 + S-Adenosyl-L-homocysteine (R07773, EC 2.1.1.195). Catalysed by cobalt-precorrin-5B (C1)-methyltransferase: cbiD (DM55_2999).
